Bile acid recycling in Homo sapiens
Subsystem of blankName (saracardoso/Metabolic_Models), a genome-scale metabolic model of Homo sapiens. It holds 33 reactions and 16 genes.

reaction | equation | compartment | EC | gene rule | PMID
MAR01847 | H2O + sulfoglycolithocholate → glycolithocholate + H+ + sulfate | cytosol | 3.1.6.2 | STS | 1606923, 10049998
MAR01848 | AMP + choloyl-CoA + PPi ⇌ ATP + cholate + CoA | endoplasmic reticulum | 6.2.1.7 | SLC27A5 or SLC27A2 | 10749848, 10884298, 438652
MAR01875 | cholate [extracellular] + GSH [cytosol] + HCO3- [cytosol] ⇌ cholate [cytosol] + GSH [extracellular] + HCO3- [extracellular] | several | - | SLC7A9 or SLCO1A2 or SLCO1B3 | 11076394, 11076396, 14579113
MAR01877 | GSH [cytosol] + HCO3- [cytosol] + taurocholate [extracellular] ⇌ GSH [extracellular] + HCO3- [extracellular] + taurocholate [cytosol] | several | - | SLC7A9 or SLCO1A2 or SLCO1B3 | 11076394, 11076396, 14579113
MAR01885 | glycocholate [extracellular] + HCO3- [cytosol] + S-glutathionyl-ethacrynic acid [cytosol] ⇌ glycocholate [cytosol] + HCO3- [extracellular] + S-glutathionyl-ethacrynic acid [extracellular] | several | - | SLC7A9 or SLCO1A2 or SLCO1B3 | 11076394, 11076396, 14579113
MAR01868 | ATP [cytosol] + glycocholate [cytosol] + H2O [cytosol] → ADP [cytosol] + glycocholate [extracellular] + H+ [cytosol] + Pi [cytosol] | several | - | ABCB11 or ABCC3 or ABCC4 or SLC51A or SLC51B or ABCC11 | 12663868, 17404808, 11076396 Closed in the default model.
MAR01862 | glycocholate [extracellular] + Na+ [extracellular] → glycocholate [cytosol] + Na+ [cytosol] | several | - | SLC10A1 or SLC10A2 | 15297262 Closed in the default model.
MAR01863 | glycocholate [extracellular] + 2 Na+ [extracellular] → glycocholate [cytosol] + 2 Na+ [cytosol] | several | - | SLC10A1 or SLC10A2 | 11076396, 11819755, 17404808, 6384004 Closed in the default model.
MAR01876 | glycocholate [extracellular] + GSH [cytosol] + HCO3- [cytosol] → glycocholate [cytosol] + GSH [extracellular] + HCO3- [extracellular] | several | - | SLC7A9 or SLCO1A2 or SLCO1B3 | 11076394, 11076396, 14579113 Closed in the default model.
MAR01886 | chenodiol [extracellular] + glutathionyl-leukotriene C4 [cytosol] + HCO3- [cytosol] ⇌ chenodiol [cytosol] + glutathionyl-leukotriene C4 [extracellular] + HCO3- [extracellular] | several | - | SLC7A9 or SLCO1A2 or SLCO1B3 | 11076394, 11076396, 14579113
MAR01853 | ATP [cytosol] + chenodiol [cytosol] + H2O [cytosol] → ADP [cytosol] + chenodiol [extracellular] + H+ [cytosol] + Pi [cytosol] | several | - | ABCC2 or ABCC1 | 14716480, 15209530, 15297262 Closed in the default model.
MAR01864 | chenodiol [extracellular] + 2 Na+ [extracellular] → chenodiol [cytosol] + 2 Na+ [cytosol] | several | - | SLC10A1 or SLC10A2 | 11076396, 11819755, 17404808, 6384004 Closed in the default model.
MAR01887 | chenodiol [extracellular] + HCO3- [cytosol] + S-glutathionyl-2-4-dinitrobenzene [cytosol] ⇌ chenodiol [cytosol] + HCO3- [extracellular] + S-glutathionyl-2-4-dinitrobenzene [extracellular] | several | - | SLC7A9 or SLCO1A2 or SLCO1B3 | 11076394, 11076396, 14579113
MAR01888 | chenodiol [extracellular] + HCO3- [cytosol] + S-glutathionyl-ethacrynic acid [cytosol] ⇌ chenodiol [cytosol] + HCO3- [extracellular] + S-glutathionyl-ethacrynic acid [extracellular] | several | - | SLC7A9 or SLCO1A2 or SLCO1B3 | 11076394, 11076396, 14579113
MAR01883 | glutathionyl-leukotriene C4 [cytosol] + glycocholate [extracellular] + HCO3- [cytosol] → glutathionyl-leukotriene C4 [extracellular] + glycocholate [cytosol] + HCO3- [extracellular] | several | - | SLC7A9 or SLCO1A2 or SLCO1B3 | 11076394, 11076396, 14579113 Closed in the default model.
MAR01884 | glycocholate [extracellular] + HCO3- [cytosol] + S-glutathionyl-2-4-dinitrobenzene [cytosol] → glycocholate [cytosol] + HCO3- [extracellular] + S-glutathionyl-2-4-dinitrobenzene [extracellular] | several | - | SLC7A9 or SLCO1A2 or SLCO1B3 | 11076394, 11076396, 14579113 Closed in the default model.
MAR01870 | ATP [cytosol] + H2O [cytosol] + taurocholate [cytosol] → ADP [cytosol] + H+ [cytosol] + Pi [cytosol] + taurocholate [extracellular] | several | - | ABCB11 or ABCC3 or ABCC4 or SLC51A or SLC51B or ABCC11 | 12663868, 17404808, 11076396 Closed in the default model.
MAR01865 | 2 Na+ [extracellular] + taurocholate [extracellular] → 2 Na+ [cytosol] + taurocholate [cytosol] | several | - | SLC10A1 or SLC10A2 | 11076396, 11819755, 17404808, 6384004 Closed in the default model.
MAR01889 | glutathionyl-leukotriene C4 [cytosol] + HCO3- [cytosol] + taurocholate [extracellular] → glutathionyl-leukotriene C4 [extracellular] + HCO3- [extracellular] + taurocholate [cytosol] | several | - | SLC7A9 or SLCO1A2 or SLCO1B3 | 11076394, 11076396, 14579113 Closed in the default model.
MAR01890 | HCO3- [cytosol] + S-glutathionyl-2-4-dinitrobenzene [cytosol] + taurocholate [extracellular] → HCO3- [extracellular] + S-glutathionyl-2-4-dinitrobenzene [extracellular] + taurocholate [cytosol] | several | - | SLC7A9 or SLCO1A2 or SLCO1B3 | 11076394, 11076396, 14579113 Closed in the default model.
MAR01891 | HCO3- [cytosol] + S-glutathionyl-ethacrynic acid [cytosol] + taurocholate [extracellular] → HCO3- [extracellular] + S-glutathionyl-ethacrynic acid [extracellular] + taurocholate [cytosol] | several | - | SLC7A9 or SLCO1A2 or SLCO1B3 | 11076394, 11076396, 14579113 Closed in the default model.
MAR01880 | cholate [extracellular] + glutathionyl-leukotriene C4 [cytosol] + HCO3- [cytosol] → cholate [cytosol] + glutathionyl-leukotriene C4 [extracellular] + HCO3- [extracellular] | several | - | SLC7A9 or SLCO1A2 or SLCO1B3 | 11076394, 11076396, 14579113 Closed in the default model.
MAR01881 | cholate [extracellular] + HCO3- [cytosol] + S-glutathionyl-2-4-dinitrobenzene [cytosol] → cholate [cytosol] + HCO3- [extracellular] + S-glutathionyl-2-4-dinitrobenzene [extracellular] | several | - | SLC7A9 or SLCO1A2 or SLCO1B3 | 11076394, 11076396, 14579113 Closed in the default model.
MAR01882 | cholate [extracellular] + HCO3- [cytosol] + S-glutathionyl-ethacrynic acid [cytosol] → cholate [cytosol] + HCO3- [extracellular] + S-glutathionyl-ethacrynic acid [extracellular] | several | - | SLC7A9 or SLCO1A2 or SLCO1B3 | 11076394, 11076396, 14579113 Closed in the default model.
MAR01896 | ATP [cytosol] + bilirubin-bisglucuronoside [cytosol] + H2O [cytosol] → ADP [cytosol] + bilirubin-bisglucuronoside [extracellular] + H+ [cytosol] + Pi [cytosol] | several | - | ABCC2 or ABCC1 or ABCC3 | 16983557, 16847695 Closed in the default model.
MAR01866 | 2 Na+ [extracellular] + taurochenodeoxycholate [extracellular] → 2 Na+ [cytosol] + taurochenodeoxycholate [cytosol] | several | - | SLC10A1 or SLC10A2 | 11076396, 11819755, 17404808, 6384004 Closed in the default model.
MAR01872 | ATP [cytosol] + H2O [cytosol] + taurochenodeoxycholate [cytosol] → ADP [cytosol] + H+ [cytosol] + Pi [cytosol] + taurochenodeoxycholate [extracellular] | several | - | ABCB11 or ABCC1 or ABCC3 or ABCC4 or SLC51A or SLC51B | 12663868, 17404808, 11076396 Closed in the default model.
MAR01879 | GSH [cytosol] + HCO3- [cytosol] + taurochenodeoxycholate [extracellular] → GSH [extracellular] + HCO3- [extracellular] + taurochenodeoxycholate [cytosol] | several | - | SLC7A9 or SLCO1A2 or SLCO1B3 | 11076394, 11076396, 14579113 Closed in the default model.
MAR01892 | glutathionyl-leukotriene C4 [cytosol] + HCO3- [cytosol] + taurochenodeoxycholate [extracellular] → glutathionyl-leukotriene C4 [extracellular] + HCO3- [extracellular] + taurochenodeoxycholate [cytosol] | several | - | SLC7A9 or SLCO1A2 or SLCO1B3 | 11076394, 11076396, 14579113 Closed in the default model.
MAR01893 | HCO3- [cytosol] + S-glutathionyl-2-4-dinitrobenzene [cytosol] + taurochenodeoxycholate [extracellular] → HCO3- [extracellular] + S-glutathionyl-2-4-dinitrobenzene [extracellular] + taurochenodeoxycholate [cytosol] | several | - | SLC7A9 or SLCO1A2 or SLCO1B3 | 11076394, 11076396, 14579113 Closed in the default model.
MAR01894 | HCO3- [cytosol] + S-glutathionyl-ethacrynic acid [cytosol] + taurochenodeoxycholate [extracellular] → HCO3- [extracellular] + S-glutathionyl-ethacrynic acid [extracellular] + taurochenodeoxycholate [cytosol] | several | - | SLC7A9 or SLCO1A2 or SLCO1B3 | 11076394, 11076396, 14579113 Closed in the default model.
MAR01867 | glycochenodeoxycholate [extracellular] + 2 Na+ [extracellular] → glycochenodeoxycholate [cytosol] + 2 Na+ [cytosol] | several | - | SLC10A1 or SLC10A2 | 11076396, 11819755, 17404808, 6384004 Closed in the default model.
MAR01874 | ATP [cytosol] + glycochenodeoxycholate [cytosol] + H2O [cytosol] → ADP [cytosol] + glycochenodeoxycholate [extracellular] + H+ [cytosol] + Pi [cytosol] | several | - | ABCB11 or ABCC3 or ABCC4 or SLC51A or SLC51B | 12663868, 17404808, 11076396 Closed in the default model.